Borodina2005 (27410/27410-group-assigment-12): genome-scale metabolic model of Streptomyces coelicolor A3(2)
File Borodina2005.xml in the GitHub repository 27410/27410-group-assigment-12.
This model is described in the article:
Streptomyces are filamentous soil bacteria that produce more than half of the known microbial antibiotics. We present the first genome-scale metabolic model of a representative of this group--Streptomyces coelicolor A3(2). The metabolism reconstruction was based on annotated genes, physiological and biochemical information. The stoichiometric model includes 819 biochemical conversions and 152 transport reactions, accounting for a total of 971 reactions. Of the reactions in the network, 700 are unique, while the rest are iso-reactions. The network comprises 500 metabolites. A total of 711 open reading frames (ORFs) were included in the model, which corresponds to 13% of the ORFs with assigned function in the S. coelicolor A3(2) genome. In a comparative analysis with the Streptomyces avermitilis genome, we showed that the metabolic genes are highly conserved between these species and therefore the model is suitable for use with other Streptomycetes. Flux balance analysis was applied for studies of the reconstructed metabolic network and to assess its metabolic capabilities for growth and polyketides production. The model predictions of wild-type and mutants' growth on different carbon and nitrogen sources agreed with the experimental data in most cases. We estimated the impact of each reaction knockout on the growth of the in silico strain on 62 carbon sources and two nitrogen sources, thereby identifying the "core" of the essential reactions. We also illustrated how reconstruc
This model is hosted on BioModels Database and identified by: MODEL1507180049.
To cite BioModels Database, please use: BioModels Database: An enhanced, curated and annotated resource for published quantitative kinetic models.
To the extent possible under law, all copyright and related or neighbouring rights to this encoded model have been dedicated to the public domain worldwide. Please refer to CC0 Public Domain Dedication for more information.

The model has 971 reactions, 496 metabolites and 711 genes. Metabolites by compartment: cytosol 496.

Subsystems (reactions, genes):
- Reactions with no subsystem: 951, 711
- Exchange and demand reactions: 20, 0

Biomass reaction biomass assembley (at 0.109 h-1 dilution rate) (artificial reaction): 47 ATP + 0.044 CARBOHYDRATE + 0.036 DNA + 0.11 PEPTIDOGLYCAN + 0.027 PHOSPHOLIPID + 0.412 PROTEIN + 0.167 RNA + 0.03 SMALL MOLECULES + 0.018 TAG + 0.066 TEICH => 47 ADP + 47 PI